Biosynthesis of cofactors - Shigella flexneri 2003036 (part 1 of 2)
KEGG pathway sfn01240
Organism: Shigella flexneri 2003036 (Prokaryotes > Bacteria > Enterobacteria > Shigella)
Genes are placed on KEGG's reference pathway by orthology. The organism may not use every step.
Class: Pathway map

Heme biosynthesis, plants and bacteria, glutamate => heme (module M00121, complete in this genome)
(1) L-Glutamate => L-Glutamyl-tRNA(Glu). tRNA(Glu) + L-Glutamate + ATP <=> L-Glutamyl-tRNA(Glu) + Diphosphate + AMP (R05578, EC 6.1.1.17). Catalysed by glutamyl-tRNA synthetase: SFy_3496.
(2) L-Glutamyl-tRNA(Glu) => (S)-4-Amino-5-oxopentanoate. L-Glutamyl-tRNA(Glu) + NADPH + H+ <=> (S)-4-Amino-5-oxopentanoate + tRNA(Glu) + NADP+ (R04109, EC 1.2.1.70). Catalysed by glutamyl-tRNA reductase: SFy_1752.
(3) (S)-4-Amino-5-oxopentanoate => 5-Aminolevulinate. 5-Aminolevulinate <=> (S)-4-Amino-5-oxopentanoate (R02272, EC 5.4.3.8). Catalysed by glutamate-1-semialdehyde 2,1-aminomutase: SFy_0194.
(4) 5-Aminolevulinate => Porphobilinogen. 2 5-Aminolevulinate <=> Porphobilinogen + 2 H2O (R00036, EC 4.2.1.24). Catalysed by porphobilinogen synthase: SFy_0338.
(5) Porphobilinogen => Hydroxymethylbilane. 4 Porphobilinogen + H2O <=> Hydroxymethylbilane + 4 Ammonia (R00084, EC 2.5.1.61). Catalysed by hydroxymethylbilane synthase: SFy_5535.
(6) Hydroxymethylbilane => Uroporphyrinogen III. Hydroxymethylbilane <=> Uroporphyrinogen III + H2O (R03165, EC 4.2.1.75). Catalysed by uroporphyrinogen-III synthase: SFy_5534.
(7) Uroporphyrinogen III => Coproporphyrinogen III. Uroporphyrinogen III <=> Coproporphyrinogen III + 4 CO2 (R03197, EC 4.1.1.37). Catalysed by uroporphyrinogen decarboxylase: SFy_5828.
(8) Coproporphyrinogen III => Protoporphyrinogen IX. Coproporphyrinogen III + Oxygen <=> Protoporphyrinogen IX + 2 CO2 + 2 H2O (R03220, EC 1.3.3.3). Catalysed by coproporphyrinogen III oxidase: SFy_3538. Alternatively: Coproporphyrinogen III + 2 S-Adenosyl-L-methionine <=> Protoporphyrinogen IX + 2 CO2 + 2 L-Methionine + 2 5'-Deoxyadenosine (R06895, EC 1.3.98.3). Catalysed by oxygen-independent coproporphyrinogen III oxidase: SFy_5623.
(9) Protoporphyrinogen IX => Protoporphyrin. Protoporphyrinogen IX + 3 Quinone <=> Protoporphyrin + 3 Hydroquinone (R09489, EC 1.3.5.3). Catalysed by menaquinone-dependent protoporphyrinogen oxidase: SFy_5602.
(10) Protoporphyrin => Heme. Protoporphyrin + Fe2+ <=> Heme + 2 H+ (R00310, EC 4.98.1.1). Catalysed by protoporphyrin/coproporphyrin ferrochelatase: SFy_0531.

Pimeloyl-ACP biosynthesis, BioC-BioH pathway, malonyl-ACP => pimeloyl-ACP (module M00572, complete in this genome)
(1) Malonyl-[acyl-carrier protein] => Malonyl-[acp] methyl ester. S-Adenosyl-L-methionine + Malonyl-[acyl-carrier protein] <=> S-Adenosyl-L-homocysteine + Malonyl-[acp] methyl ester (R09543, EC 2.1.1.197). Catalysed by malonyl-CoA O-methyltransferase: SFy_0986.
(2) Malonyl-[acp] methyl ester => 3-Ketoglutaryl-[acp] methyl ester. Malonyl-[acp] methyl ester + Malonyl-[acyl-carrier protein] <=> 3-Ketoglutaryl-[acp] methyl ester + CO2 + Acyl-carrier protein (R10115, EC 2.3.1.179, 2.3.1.41). Catalysed by 3-oxoacyl-[acyl-carrier-protein] synthase I: SFy_3408; 3-oxoacyl-[acyl-carrier-protein] synthase II: SFy_1585.
(3) 3-Ketoglutaryl-[acp] methyl ester => 3-Hydroxyglutaryl-[acp] methyl ester. 3-Ketoglutaryl-[acp] methyl ester + NADPH + H+ <=> 3-Hydroxyglutaryl-[acp] methyl ester + NADP+ (R10116, EC 1.1.1.100). Catalysed by 3-oxoacyl-[acyl-carrier protein] reductase: SFy_1583.
(4) 3-Hydroxyglutaryl-[acp] methyl ester => Enoylglutaryl-[acp] methyl ester. 3-Hydroxyglutaryl-[acp] methyl ester <=> Enoylglutaryl-[acp] methyl ester + H2O (R10117, EC 4.2.1.59). Catalysed by 3-hydroxyacyl-[acyl-carrier-protein] dehydratase: SFy_0230.
(5) Enoylglutaryl-[acp] methyl ester => Glutaryl-[acp] methyl ester. Enoylglutaryl-[acp] methyl ester + NADPH + H+ <=> Glutaryl-[acp] methyl ester + NADP+ (R10118, EC 1.3.1.10). Catalysed by enoyl-[acyl-carrier protein] reductase I: SFy_1859.
(6) Glutaryl-[acp] methyl ester => 3-Ketopimeloyl-[acp] methyl ester. Glutaryl-[acp] methyl ester + Malonyl-[acyl-carrier protein] <=> 3-Ketopimeloyl-[acp] methyl ester + CO2 + Acyl-carrier protein (R10119, EC 2.3.1.179, 2.3.1.41). Catalysed by 3-oxoacyl-[acyl-carrier-protein] synthase I: SFy_3408; 3-oxoacyl-[acyl-carrier-protein] synthase II: SFy_1585.
(7) 3-Ketopimeloyl-[acp] methyl ester => 3-Hydroxypimeloyl-[acp] methyl ester. 3-Ketopimeloyl-[acp] methyl ester + NADPH + H+ <=> 3-Hydroxypimeloyl-[acp] methyl ester + NADP+ (R10120, EC 1.1.1.100). Catalysed by 3-oxoacyl-[acyl-carrier protein] reductase: SFy_1583.
(8) 3-Hydroxypimeloyl-[acp] methyl ester => Enoylpimeloyl-[acp] methyl ester. 3-Hydroxypimeloyl-[acp] methyl ester <=> Enoylpimeloyl-[acp] methyl ester + H2O (R10121, EC 4.2.1.59). Catalysed by 3-hydroxyacyl-[acyl-carrier-protein] dehydratase: SFy_0230.
(9) Enoylpimeloyl-[acp] methyl ester => Pimeloyl-[acyl-carrier protein] methyl ester. Enoylpimeloyl-[acp] methyl ester + NADPH + H+ <=> Pimeloyl-[acyl-carrier protein] methyl ester + NADP+ (R10122, EC 1.3.1.10). Catalysed by enoyl-[acyl-carrier protein] reductase I: SFy_1859.
(10) Pimeloyl-[acyl-carrier protein] methyl ester => Pimeloyl-[acyl-carrier protein]. Pimeloyl-[acyl-carrier protein] methyl ester + H2O <=> Pimeloyl-[acyl-carrier protein] + Methanol (R09725, EC 3.1.1.85). Catalysed by pimeloyl-[acyl-carrier protein] methyl ester esterase: SFy_4883.

Riboflavin biosynthesis, plants and bacteria, GTP => riboflavin/FMN/FAD (module M00125, complete in this genome)
(1) GTP => 2,5-Diamino-6-(5-phospho-D-ribosylamino)pyrimidin-4(3H)-one. GTP + 4 H2O <=> Formate + 2,5-Diamino-6-(5-phospho-D-ribosylamino)pyrimidin-4(3H)-one + 2 Orthophosphate (R00425, EC 3.5.4.25). Catalysed by GTP cyclohydrolase II: SFy_1839.
(2) 2,5-Diamino-6-(5-phospho-D-ribosylamino)pyrimidin-4(3H)-one => 5-Amino-6-(5'-phosphoribosylamino)uracil. 2,5-Diamino-6-(5-phospho-D-ribosylamino)pyrimidin-4(3H)-one + H2O <=> 5-Amino-6-(5'-phosphoribosylamino)uracil + Ammonia (R03459, EC 3.5.4.26). Catalysed by diaminohydroxyphosphoribosylaminopyrimidine deaminase / 5-amino-6-(5-phosphoribosylamino)uracil reductase: SFy_0439.
(3) 5-Amino-6-(5'-phosphoribosylamino)uracil => 5-Amino-6-(5'-phospho-D-ribitylamino)uracil. 5-Amino-6-(5'-phospho-D-ribitylamino)uracil + NADP+ <=> 5-Amino-6-(5'-phosphoribosylamino)uracil + NADPH + H+ (R03458, EC 1.1.1.193). Catalysed by diaminohydroxyphosphoribosylaminopyrimidine deaminase / 5-amino-6-(5-phosphoribosylamino)uracil reductase: SFy_0439.
(4) 5-Amino-6-(5'-phospho-D-ribitylamino)uracil => 5-Amino-6-(1-D-ribitylamino)uracil. 5-Amino-6-(5'-phospho-D-ribitylamino)uracil + H2O <=> 5-Amino-6-(1-D-ribitylamino)uracil + Orthophosphate (R07280, EC 3.1.3.104). Catalysed by FMN hydrolase / 5-amino-6-(5-phospho-D-ribitylamino)uracil phosphatase: SFy_1080; FMN hydrolase / 5-amino-6-(5-phospho-D-ribitylamino)uracil phosphatase: SFy_5549.
(5) New starting compound: D-Ribulose 5-phosphate => L-3,4-Dihydroxybutan-2-one 4-phosphate. D-Ribulose 5-phosphate <=> L-3,4-Dihydroxybutan-2-one 4-phosphate + Formate (R07281, EC 4.1.99.12). Catalysed by 3,4-dihydroxy 2-butanone 4-phosphate synthase: SFy_4397.
(6) 5-Amino-6-(1-D-ribitylamino)uracil + L-3,4-Dihydroxybutan-2-one 4-phosphate => 6,7-Dimethyl-8-(D-ribityl)lumazine. 5-Amino-6-(1-D-ribitylamino)uracil + L-3,4-Dihydroxybutan-2-one 4-phosphate <=> 6,7-Dimethyl-8-(D-ribityl)lumazine + 2 H2O + Orthophosphate (R04457, EC 2.5.1.78). Catalysed by 6,7-dimethyl-8-ribityllumazine synthase: SFy_0440.
(7) 6,7-Dimethyl-8-(D-ribityl)lumazine => Riboflavin. 2 6,7-Dimethyl-8-(D-ribityl)lumazine <=> Riboflavin + 5-Amino-6-(1-D-ribitylamino)uracil (R00066, EC 2.5.1.9). Catalysed by riboflavin synthase: SFy_2424.
(8) Riboflavin => FMN. ATP + Riboflavin <=> ADP + FMN (R00549, EC 2.7.1.26). Catalysed by riboflavin kinase / FMN adenylyltransferase: SFy_0028.
(9) FMN => FAD. ATP + FMN <=> Diphosphate + FAD (R00161, EC 2.7.7.2). Catalysed by riboflavin kinase / FMN adenylyltransferase: SFy_0028.

Menaquinone biosynthesis, chorismate (+ polyprenyl-PP) => menaquinol (module M00116, complete in this genome)
(1) Chorismate <=> Isochorismate (R01717, EC 5.4.4.2). Catalysed by menaquinone-specific isochorismate synthase: SFy_3335.
(2) Isochorismate => 2-Succinyl-5-enolpyruvyl-6-hydroxy-3-cyclohexene-1-carboxylate. Isochorismate + 2-Oxoglutarate <=> 2-Succinyl-5-enolpyruvyl-6-hydroxy-3-cyclohexene-1-carboxylate + CO2 (R08165, EC 2.2.1.9). Catalysed by 2-succinyl-5-enolpyruvyl-6-hydroxy-3-cyclohexene-1-carboxylate synthase: SFy_3334.
(3) 2-Succinyl-5-enolpyruvyl-6-hydroxy-3-cyclohexene-1-carboxylate => (1R,6R)-6-Hydroxy-2-succinylcyclohexa-2,4-diene-1-carboxylate. 2-Succinyl-5-enolpyruvyl-6-hydroxy-3-cyclohexene-1-carboxylate <=> (1R,6R)-6-Hydroxy-2-succinylcyclohexa-2,4-diene-1-carboxylate + Pyruvate (R08166, EC 4.2.99.20). Catalysed by 2-succinyl-6-hydroxy-2,4-cyclohexadiene-1-carboxylate synthase: SFy_3332.
(4) (1R,6R)-6-Hydroxy-2-succinylcyclohexa-2,4-diene-1-carboxylate => 2-Succinylbenzoate. 2-Succinylbenzoate + H2O <=> (1R,6R)-6-Hydroxy-2-succinylcyclohexa-2,4-diene-1-carboxylate (R04031, EC 4.2.1.113). Catalysed by o-succinylbenzoate synthase: SFy_3329.
(5) 2-Succinylbenzoate => 2-Succinylbenzoyl-CoA. ATP + 2-Succinylbenzoate + CoA <=> AMP + Diphosphate + 2-Succinylbenzoyl-CoA (R04030, EC 6.2.1.26). Catalysed by o-succinylbenzoate---CoA ligase: SFy_3328.
(6) 2-Succinylbenzoyl-CoA => 1,4-Dihydroxy-2-naphthoyl-CoA. 2-Succinylbenzoyl-CoA <=> 1,4-Dihydroxy-2-naphthoyl-CoA + H2O (R07263, EC 4.1.3.36). Catalysed by naphthoate synthase: SFy_3330.
(7) 1,4-Dihydroxy-2-naphthoyl-CoA => 1,4-Dihydroxy-2-naphthoate. 1,4-Dihydroxy-2-naphthoyl-CoA + H2O <=> 1,4-Dihydroxy-2-naphthoate + CoA (R07262, EC 3.1.2.28). Catalysed by 1,4-dihydroxy-2-naphthoyl-CoA hydrolase: SFy_2459.
(8) 1,4-Dihydroxy-2-naphthoate + all-trans-Polyprenyl diphosphate => Demethylmenaquinol. all-trans-Polyprenyl diphosphate + 1,4-Dihydroxy-2-naphthoate <=> Demethylmenaquinol + Diphosphate + CO2 (R10757, EC 2.5.1.74). Catalysed by 1,4-dihydroxy-2-naphthoate polyprenyltransferase: SFy_5730.
(9) Demethylmenaquinol => Menaquinol. Demethylmenaquinol + S-Adenosyl-L-methionine <=> Menaquinol + S-Adenosyl-L-homocysteine (R09736, EC 2.1.1.163). Catalysed by demethylmenaquinone methyltransferase / 2-methoxy-6-polyprenyl-1,4-benzoquinol methylase: SFy_5579.

Ubiquinone biosynthesis, prokaryotes, chorismate (+ polyprenyl-PP) => ubiquinol (module M00117, complete in this genome)
(1) Chorismate <=> 4-Hydroxybenzoate. 4-Hydroxybenzoate + Pyruvate <=> Chorismate (R01302, EC 4.1.3.40). Catalysed by chorismate lyase: SFy_5984.
(2) 4-Hydroxybenzoate + all-trans-Polyprenyl diphosphate => 4-Hydroxy-3-polyprenylbenzoate. all-trans-Polyprenyl diphosphate + 4-Hydroxybenzoate <=> 4-Hydroxy-3-polyprenylbenzoate + Diphosphate (R05000, EC 2.5.1.39). Catalysed by 4-hydroxybenzoate polyprenyltransferase: SFy_5983.
(3) 4-Hydroxy-3-polyprenylbenzoate => 2-Polyprenylphenol. 2-Polyprenylphenol + CO2 <=> 4-Hydroxy-3-polyprenylbenzoate (R04985, EC 4.1.1.98). Catalysed by 4-hydroxy-3-polyprenylbenzoate decarboxylase: SFy_5589; flavin prenyltransferase: SFy_3393, SFy_3931.
(4) 2-Polyprenylphenol => 2-Polyprenyl-6-hydroxyphenol. 2-Polyprenylphenol + NADPH + H+ + Oxygen <=> 2-Polyprenyl-6-hydroxyphenol + NADP+ + H2O (R08768, EC 1.14.13.240). Catalysed by 2-polyprenylphenol 6-hydroxylase: SFy_4118.
(5) 2-Polyprenyl-6-hydroxyphenol => 2-Polyprenyl-6-methoxyphenol. 2-Polyprenyl-6-hydroxyphenol + S-Adenosyl-L-methionine <=> 2-Polyprenyl-6-methoxyphenol + S-Adenosyl-L-homocysteine (R08769, EC 2.1.1.222). Catalysed by 2-polyprenyl-6-hydroxyphenyl methylase / 3-demethylubiquinone-9 3-methyltransferase: SFy_3286.
(6) 2-Polyprenyl-6-methoxyphenol => 2-Methoxy-6-all-trans-polyprenyl-1,4-benzoquinol. 2-Polyprenyl-6-methoxyphenol + Oxygen <=> 2-Methoxy-6-all-trans-polyprenyl-1,4-benzoquinol + H2O (R12658, EC 1.14.13.-). Catalysed by 2-octaprenyl-6-methoxyphenol hydroxylase: SFy_4120.
(7) 2-Methoxy-6-all-trans-polyprenyl-1,4-benzoquinol => 5-Methoxy-2-methyl-3-(all-trans-polyprenyl)benzene-1,4-diol. S-Adenosyl-L-methionine + 2-Methoxy-6-all-trans-polyprenyl-1,4-benzoquinol <=> S-Adenosyl-L-homocysteine + 5-Methoxy-2-methyl-3-(all-trans-polyprenyl)benzene-1,4-diol (R09737, EC 2.1.1.201). Catalysed by demethylmenaquinone methyltransferase / 2-methoxy-6-polyprenyl-1,4-benzoquinol methylase: SFy_5579.
(8) 5-Methoxy-2-methyl-3-(all-trans-polyprenyl)benzene-1,4-diol => 3-Demethylubiquinol. 5-Methoxy-2-methyl-3-(all-trans-polyprenyl)benzene-1,4-diol + Reduced acceptor + Oxygen <=> 3-Demethylubiquinol + Acceptor + H2O (R12067, EC 1.14.99.60). Catalysed by 3-demethoxyubiquinol 3-hydroxylase: SFy_0845.
(9) 3-Demethylubiquinol => Ubiquinol. S-Adenosyl-L-methionine + 3-Demethylubiquinol <=> S-Adenosyl-L-homocysteine + Ubiquinol (R12657, EC 2.1.1.64). Catalysed by 2-polyprenyl-6-hydroxyphenyl methylase / 3-demethylubiquinone-9 3-methyltransferase: SFy_3286.

Tetrahydrofolate biosynthesis, GTP => THF (module M00126, complete in this genome)
(1) GTP => Formamidopyrimidine nucleoside triphosphate. GTP + H2O <=> Formamidopyrimidine nucleoside triphosphate (R00428, EC 3.5.4.16). Catalysed by GTP cyclohydrolase IA: SFy_3174.
(2) Formamidopyrimidine nucleoside triphosphate => 2,5-Diaminopyrimidine nucleoside triphosphate. Formamidopyrimidine nucleoside triphosphate + H2O <=> 2,5-Diaminopyrimidine nucleoside triphosphate + Formate (R05046, EC 3.5.4.16). Catalysed by GTP cyclohydrolase IA: SFy_3174.
(3) 2,5-Diaminopyrimidine nucleoside triphosphate <=> 2,5-Diamino-6-(5'-triphosphoryl-3',4'-trihydroxy-2'-oxopentyl)-amino-4-oxopyrimidine (R05048, EC 3.5.4.16). Catalysed by GTP cyclohydrolase IA: SFy_3174.
(4) 2,5-Diamino-6-(5'-triphosphoryl-3',4'-trihydroxy-2'-oxopentyl)-amino-4-oxopyrimidine => 7,8-Dihydroneopterin 3'-triphosphate. 7,8-Dihydroneopterin 3'-triphosphate + H2O <=> 2,5-Diamino-6-(5'-triphosphoryl-3',4'-trihydroxy-2'-oxopentyl)-amino-4-oxopyrimidine (R04639, EC 3.5.4.16). Catalysed by GTP cyclohydrolase IA: SFy_3174.
(5) 7,8-Dihydroneopterin 3'-triphosphate => Dihydroneopterin phosphate. 7,8-Dihydroneopterin 3'-triphosphate + H2O <=> Dihydroneopterin phosphate + Diphosphate (R04638, EC 3.6.1.67). Catalysed by dihydroneopterin triphosphate diphosphatase: SFy_2686.
(6) Dihydroneopterin phosphate => 7,8-Dihydroneopterin. Reaction R04621. No gene is listed for this step.
  Alternative to steps 5-6: 7,8-Dihydroneopterin 3'-triphosphate => 7,8-Dihydroneopterin. 7,8-Dihydroneopterin 3'-triphosphate + 3 H2O <=> 7,8-Dihydroneopterin + 3 Orthophosphate (R04620, EC 3.1.3.1). Catalysed by alkaline phosphatase: SFy_0312.
(7) 7,8-Dihydroneopterin => 6-(Hydroxymethyl)-7,8-dihydropterin. 7,8-Dihydroneopterin <=> Glycolaldehyde + 6-(Hydroxymethyl)-7,8-dihydropterin (R03504, EC 4.1.2.25). Catalysed by 7,8-dihydroneopterin aldolase/epimerase/oxygenase: SFy_4420.
(8) 6-(Hydroxymethyl)-7,8-dihydropterin => 6-Hydroxymethyl-7,8-dihydropterin diphosphate. ATP + 6-(Hydroxymethyl)-7,8-dihydropterin <=> AMP + 6-Hydroxymethyl-7,8-dihydropterin diphosphate (R03503, EC 2.7.6.3). Catalysed by 2-amino-4-hydroxy-6-hydroxymethyldihydropteridine diphosphokinase: SFy_0175.
(9) From the product of step 7: 6-(Hydroxymethyl)-7,8-dihydropterin => Dihydropteroate. 6-(Hydroxymethyl)-7,8-dihydropterin + 4-Aminobenzoate <=> Dihydropteroate + H2O (R03066, EC 2.5.1.15). Catalysed by dihydropteroate synthase: SFy_4596.
(10) From the product of step 8: 6-Hydroxymethyl-7,8-dihydropterin diphosphate => Dihydropteroate. 6-Hydroxymethyl-7,8-dihydropterin diphosphate + 4-Aminobenzoate <=> Diphosphate + Dihydropteroate (R03067, EC 2.5.1.15). Catalysed by dihydropteroate synthase: SFy_4596.
(11) Dihydropteroate => Dihydrofolate. ATP + Dihydropteroate + L-Glutamate <=> ADP + Orthophosphate + Dihydrofolate (R02237, EC 6.3.2.12, 6.3.2.17). Catalysed by dihydrofolate synthase / folylpolyglutamate synthase: SFy_3398.
(12) Dihydrofolate <=> Tetrahydrofolate. Tetrahydrofolate + NAD+ <=> Dihydrofolate + NADH + H+ (R00936, EC 1.5.1.3). Catalysed by dihydrofolate reductase: SFy_0060. Alternatively: Tetrahydrofolate + NADP+ <=> Dihydrofolate + NADPH + H+ (R00939, EC 1.5.1.3). Catalysed by dihydrofolate reductase: SFy_0060.

Thiamine biosynthesis, prokaryotes, AIR (+ DXP/tyrosine) => TMP/TPP (module M00127, complete in this genome)
(1) Sulfur-carrier protein => Adenylyl-[sulfur-carrier protein]. Sulfur-carrier protein + ATP <=> Adenylyl-[sulfur-carrier protein] + Diphosphate (R07459, EC 2.7.7.73). Catalysed by sulfur carrier protein ThiS adenylyltransferase: SFy_5821.
(2) Adenylyl-[sulfur-carrier protein] => Thiocarboxy-[sulfur-carrier protein]. [Enzyme]-S-sulfanylcysteine + Adenylyl-[sulfur-carrier protein] + Reduced acceptor <=> AMP + Thiocarboxy-[sulfur-carrier protein] + [Enzyme]-cysteine + Acceptor (R07461, EC 2.8.1.4). Catalysed by tRNA uracil 4-sulfurtransferase: SFy_0449.
(3) New starting compound: L-Tyrosine => Iminoglycine. L-Tyrosine + S-Adenosyl-L-methionine + Reduced acceptor <=> Iminoglycine + 4-Cresol + 5'-Deoxyadenosine + L-Methionine + Acceptor (R10246, EC 4.1.99.19). Catalysed by 2-iminoacetate synthase: SFy_5818.
(4) 1-Deoxy-D-xylulose 5-phosphate + Iminoglycine + Thiocarboxy-[sulfur-carrier protein] => 2-[(2R,5Z)-2-Carboxy-4-methylthiazol-5(2H)-ylidene]ethyl phosphate. 1-Deoxy-D-xylulose 5-phosphate + Iminoglycine + Thiocarboxy-[sulfur-carrier protein] <=> 2-[(2R,5Z)-2-Carboxy-4-methylthiazol-5(2H)-ylidene]ethyl phosphate + Sulfur-carrier protein + 2 H2O (R10247, EC 2.8.1.10). Catalysed by thiazole synthase: SFy_5819.
(5) 2-[(2R,5Z)-2-Carboxy-4-methylthiazol-5(2H)-ylidene]ethyl phosphate => 2-(2-Carboxy-4-methylthiazol-5-yl)ethyl phosphate. Reaction R09977. No gene is listed for this step.
(6) New starting compound: Aminoimidazole ribotide => 4-Amino-2-methyl-5-(phosphooxymethyl)pyrimidine. Aminoimidazole ribotide + S-Adenosyl-L-methionine <=> 4-Amino-2-methyl-5-(phosphooxymethyl)pyrimidine + 5'-Deoxyadenosine + L-Methionine + Formate + CO (R03472, EC 4.1.99.17). Catalysed by phosphomethylpyrimidine synthase: SFy_5824.
(7) 4-Amino-2-methyl-5-(phosphooxymethyl)pyrimidine => 4-Amino-5-hydroxymethyl-2-methylpyrimidine diphosphate. ATP + 4-Amino-2-methyl-5-(phosphooxymethyl)pyrimidine <=> ADP + 4-Amino-5-hydroxymethyl-2-methylpyrimidine diphosphate (R04509, EC 2.7.4.7). Catalysed by hydroxymethylpyrimidine/phosphomethylpyrimidine kinase: SFy_3054.
(8) 4-Amino-5-hydroxymethyl-2-methylpyrimidine diphosphate + 2-(2-Carboxy-4-methylthiazol-5-yl)ethyl phosphate => Thiamin monophosphate. 4-Amino-5-hydroxymethyl-2-methylpyrimidine diphosphate + 2-(2-Carboxy-4-methylthiazol-5-yl)ethyl phosphate <=> Thiamin monophosphate + Diphosphate + CO2 (R10712, EC 2.5.1.3). Catalysed by thiamine-phosphate pyrophosphorylase: SFy_5822.
(9) Thiamin monophosphate => Thiamin diphosphate. ATP + Thiamin monophosphate <=> ADP + Thiamin diphosphate (R00617, EC 2.7.4.16). Catalysed by thiamine-monophosphate kinase: SFy_0442.

Siroheme biosynthesis, glutamyl-tRNA => siroheme (module M00846, complete in this genome)
(1) L-Glutamyl-tRNA(Glu) => (S)-4-Amino-5-oxopentanoate. Reaction R04109 (SFy_1752), as in step 2 of module M00121.
(2) (S)-4-Amino-5-oxopentanoate => 5-Aminolevulinate. Reaction R02272 (SFy_0194), as in step 3 of module M00121.
(3) 5-Aminolevulinate => Porphobilinogen. Reaction R00036 (SFy_0338), as in step 4 of module M00121.
(4) Porphobilinogen => Hydroxymethylbilane. Reaction R00084 (SFy_5535), as in step 5 of module M00121.
(5) Hydroxymethylbilane => Uroporphyrinogen III. Reaction R03165 (SFy_5534), as in step 6 of module M00121.
(6) Uroporphyrinogen III => Precorrin 2. 2 S-Adenosyl-L-methionine + Uroporphyrinogen III <=> 2 S-Adenosyl-L-homocysteine + Precorrin 2 (R03194, EC 2.1.1.107). Catalysed by uroporphyrin-III C-methyltransferase / precorrin-2 dehydrogenase / sirohydrochlorin ferrochelatase: SFy_4812; uroporphyrin-III C-methyltransferase: SFy_5533.
(7) Precorrin 2 => Sirohydrochlorin. Precorrin 2 + NAD+ <=> Sirohydrochlorin + NADH + H+ (R03947, EC 1.3.1.76). Catalysed by uroporphyrin-III C-methyltransferase / precorrin-2 dehydrogenase / sirohydrochlorin ferrochelatase: SFy_4812.
(8) Sirohydrochlorin => Siroheme. Siroheme + 2 H+ <=> Fe2+ + Sirohydrochlorin (R02864, EC 4.99.1.4). Catalysed by uroporphyrin-III C-methyltransferase / precorrin-2 dehydrogenase / sirohydrochlorin ferrochelatase: SFy_4812.

Ubiquinone biosynthesis, O2-independent, prokaryotes, chorismate (+ polyprenyl-PP) => ubiquinol (module M00989, complete in this genome)
(1) Chorismate <=> 4-Hydroxybenzoate. Reaction R01302 (SFy_5984), as in step 1 of module M00117.
(2) 4-Hydroxybenzoate + all-trans-Polyprenyl diphosphate => 4-Hydroxy-3-polyprenylbenzoate. Reaction R05000 (SFy_5983), as in step 2 of module M00117.
(3) 4-Hydroxy-3-polyprenylbenzoate => 2-Polyprenylphenol. Reaction R04985 (SFy_5589, SFy_3393, SFy_3931), as in step 3 of module M00117.
(4) 2-Polyprenylphenol => 2-Polyprenyl-6-hydroxyphenol. 2-Polyprenylphenol + Prephenate + Acceptor <=> 2-Polyprenyl-6-hydroxyphenol + Phenylpyruvate + CO2 + Reduced acceptor (R13439, EC 1.97.1.15). Catalysed by 2-(all-trans-polyprenyl)phenol 6-hydroxylase (prephenate) UbiU: SFy_4567; 2-(all-trans-polyprenyl)phenol 6-hydroxylase (prephenate) UbiV: SFy_4568.
(5) 2-Polyprenyl-6-hydroxyphenol => 2-Polyprenyl-6-methoxyphenol. Reaction R08769 (SFy_3286), as in step 5 of module M00117.
(6) 2-Polyprenyl-6-methoxyphenol => 2-Methoxy-6-all-trans-polyprenyl-1,4-benzoquinol. 2-Polyprenyl-6-methoxyphenol + Prephenate + Acceptor <=> 2-Methoxy-6-all-trans-polyprenyl-1,4-benzoquinol + Phenylpyruvate + CO2 + Reduced acceptor (R13440, EC 1.97.1.15). Catalysed by 2-(all-trans-polyprenyl)phenol 6-hydroxylase (prephenate) UbiU: SFy_4567; 2-(all-trans-polyprenyl)phenol 6-hydroxylase (prephenate) UbiV: SFy_4568.
(7) 2-Methoxy-6-all-trans-polyprenyl-1,4-benzoquinol => 5-Methoxy-2-methyl-3-(all-trans-polyprenyl)benzene-1,4-diol. Reaction R09737 (SFy_5579), as in step 7 of module M00117.
(8) 5-Methoxy-2-methyl-3-(all-trans-polyprenyl)benzene-1,4-diol => 3-Demethylubiquinol. 5-Methoxy-2-methyl-3-(all-trans-polyprenyl)benzene-1,4-diol + Prephenate + Acceptor <=> 3-Demethylubiquinol + Phenylpyruvate + CO2 + Reduced acceptor (R13441, EC 1.97.1.15). Catalysed by 2-(all-trans-polyprenyl)phenol 6-hydroxylase (prephenate) UbiU: SFy_4567; 2-(all-trans-polyprenyl)phenol 6-hydroxylase (prephenate) UbiV: SFy_4568.
(9) 3-Demethylubiquinol => Ubiquinol. Reaction R12657 (SFy_3286), as in step 9 of module M00117.

Pyridoxal phosphate biosynthesis, erythrose-4P => pyridoxal-P (module M00124, complete in this genome)
(1) D-Erythrose 4-phosphate <=> 4-Phospho-D-erythronate. D-Erythrose 4-phosphate + NAD+ + H2O <=> 4-Phospho-D-erythronate + NADH + H+ (R01825, EC 1.2.1.72). Catalysed by D-erythrose 4-phosphate dehydrogenase: SFy_4146.
